Transport [erm, mm] in Saccharomyces cerevisiae S288C
Subsystem of The Consensus Genome-Scale Metabolic Model of Yeast (nsdeshmukh306-ai/cncm-i745-digital-twin), a genome-scale metabolic model of Saccharomyces cerevisiae S288C. It holds 30 reactions.

- phosphatidate (1-16:0, 2-16:1) [endoplasmic reticulum membrane] <-> phosphatidate (1-16:0, 2-16:1) [mitochondrial membrane]. phosphatidate (1-16:0, 2-16:1) transport, ER membrane-mitochondrial membrane, no gene assigned.
- phosphatidate (1-16:1, 2-16:1) [endoplasmic reticulum membrane] <-> phosphatidate (1-16:1, 2-16:1) [mitochondrial membrane]. phosphatidate (1-16:1, 2-16:1) transport, ER membrane-mitochondrial membrane, no gene assigned.
- phosphatidate (1-18:0, 2-16:1) [endoplasmic reticulum membrane] <-> phosphatidate (1-18:0, 2-16:1) [mitochondrial membrane]. phosphatidate (1-18:0, 2-16:1) transport, ER membrane-mitochondrial membrane, no gene assigned.
- phosphatidate (1-18:1, 2-16:1) [endoplasmic reticulum membrane] <-> phosphatidate (1-18:1, 2-16:1) [mitochondrial membrane]. phosphatidate (1-18:1, 2-16:1) transport, ER membrane-mitochondrial membrane, no gene assigned.
- phosphatidate (1-16:0, 2-18:1) [endoplasmic reticulum membrane] <-> phosphatidate (1-16:0, 2-18:1) [mitochondrial membrane]. phosphatidate (1-16:0, 2-18:1) transport, ER membrane-mitochondrial membrane, no gene assigned.
- phosphatidate (1-16:1, 2-18:1) [endoplasmic reticulum membrane] <-> phosphatidate (1-16:1, 2-18:1) [mitochondrial membrane]. phosphatidate (1-16:1, 2-18:1) transport, ER membrane-mitochondrial membrane, no gene assigned.
- phosphatidyl-L-serine (1-16:0, 2-16:1) [endoplasmic reticulum membrane] <-> phosphatidyl-L-serine (1-16:0, 2-16:1) [mitochondrial membrane]. phosphatidyl-L-serine (1-16:0, 2-16:1) transport, ER membrane-mitochondrial membrane, no gene assigned.
- phosphatidyl-L-serine (1-16:1, 2-16:1) [endoplasmic reticulum membrane] <-> phosphatidyl-L-serine (1-16:1, 2-16:1) [mitochondrial membrane]. phosphatidyl-L-serine (1-16:1, 2-16:1) transport, ER membrane-mitochondrial membrane, no gene assigned.
- phosphatidyl-L-serine (1-18:0, 2-16:1) [endoplasmic reticulum membrane] <-> phosphatidyl-L-serine (1-18:0, 2-16:1) [mitochondrial membrane]. phosphatidyl-L-serine (1-18:0, 2-16:1) transport, ER membrane-mitochondrial membrane, no gene assigned.
- phosphatidyl-L-serine (1-18:1, 2-16:1) [endoplasmic reticulum membrane] <-> phosphatidyl-L-serine (1-18:1, 2-16:1) [mitochondrial membrane]. phosphatidyl-L-serine (1-18:1, 2-16:1) transport, ER membrane-mitochondrial membrane, no gene assigned.
- phosphatidyl-L-serine (1-16:0, 2-18:1) [endoplasmic reticulum membrane] <-> phosphatidyl-L-serine (1-16:0, 2-18:1) [mitochondrial membrane]. phosphatidyl-L-serine (1-16:0, 2-18:1) transport, ER membrane-mitochondrial membrane, no gene assigned.
- phosphatidyl-L-serine (1-16:1, 2-18:1) [endoplasmic reticulum membrane] <-> phosphatidyl-L-serine (1-16:1, 2-18:1) [mitochondrial membrane]. phosphatidyl-L-serine (1-16:1, 2-18:1) transport, ER membrane-mitochondrial membrane, no gene assigned.
- phosphatidyl-L-serine (1-18:0, 2-18:1) [endoplasmic reticulum membrane] <-> phosphatidyl-L-serine (1-18:0, 2-18:1) [mitochondrial membrane]. phosphatidyl-L-serine (1-18:0, 2-18:1) transport, ER membrane-mitochondrial membrane, no gene assigned.
- phosphatidyl-L-serine (1-18:1, 2-18:1) [endoplasmic reticulum membrane] <-> phosphatidyl-L-serine (1-18:1, 2-18:1) [mitochondrial membrane]. phosphatidyl-L-serine (1-18:1, 2-18:1) transport, ER membrane-mitochondrial membrane, no gene assigned.
- phosphatidylethanolamine (1-16:0, 2-16:1) [mitochondrial membrane] <-> phosphatidylethanolamine (1-16:0, 2-16:1) [endoplasmic reticulum membrane]. phosphatidylethanolamine (1-16:0, 2-16:1) transport, mitochondrial membrane-ER membrane, no gene assigned.
- phosphatidylethanolamine (1-16:1, 2-16:1) [mitochondrial membrane] <-> phosphatidylethanolamine (1-16:1, 2-16:1) [endoplasmic reticulum membrane]. phosphatidylethanolamine (1-16:1, 2-16:1) transport, mitochondrial membrane-ER membrane, no gene assigned.
- phosphatidylethanolamine (1-18:0, 2-16:1) [mitochondrial membrane] <-> phosphatidylethanolamine (1-18:0, 2-16:1) [endoplasmic reticulum membrane]. phosphatidylethanolamine (1-18:0, 2-16:1) transport, mitochondrial membrane-ER membrane, no gene assigned.
- phosphatidylethanolamine (1-18:1, 2-16:1) [mitochondrial membrane] <-> phosphatidylethanolamine (1-18:1, 2-16:1) [endoplasmic reticulum membrane]. phosphatidylethanolamine (1-18:1, 2-16:1) transport, mitochondrial membrane-ER membrane, no gene assigned.
- phosphatidylethanolamine (1-16:0, 2-18:1) [mitochondrial membrane] <-> phosphatidylethanolamine (1-16:0, 2-18:1) [endoplasmic reticulum membrane]. phosphatidylethanolamine (1-16:0, 2-18:1) transport, mitochondrial membrane-ER membrane, no gene assigned.
- phosphatidylethanolamine (1-16:1, 2-18:1) [mitochondrial membrane] <-> phosphatidylethanolamine (1-16:1, 2-18:1) [endoplasmic reticulum membrane]. phosphatidylethanolamine (1-16:1, 2-18:1) transport, mitochondrial membrane-ER membrane, no gene assigned.
- phosphatidylethanolamine (1-18:0, 2-18:1) [mitochondrial membrane] <-> phosphatidylethanolamine (1-18:0, 2-18:1) [endoplasmic reticulum membrane]. phosphatidylethanolamine (1-18:0, 2-18:1) transport, mitochondrial membrane-ER membrane, no gene assigned.
- phosphatidylethanolamine (1-18:1, 2-18:1) [mitochondrial membrane] <-> phosphatidylethanolamine (1-18:1, 2-18:1) [endoplasmic reticulum membrane]. phosphatidylethanolamine (1-18:1, 2-18:1) transport, mitochondrial membrane-ER membrane, no gene assigned.
- phosphatidylcholine (1-16:0, 2-16:1) [endoplasmic reticulum membrane] <-> phosphatidylcholine (1-16:0, 2-16:1) [mitochondrial membrane]. phosphatidylcholine (1-16:0, 2-16:1) transport, ER membrane-mitochondrial membrane, no gene assigned.
- phosphatidylcholine (1-16:1, 2-16:1) [endoplasmic reticulum membrane] <-> phosphatidylcholine (1-16:1, 2-16:1) [mitochondrial membrane]. phosphatidylcholine (1-16:1, 2-16:1) transport, ER membrane-mitochondrial membrane, no gene assigned.
- phosphatidylcholine (1-18:0, 2-16:1) [endoplasmic reticulum membrane] <-> phosphatidylcholine (1-18:0, 2-16:1) [mitochondrial membrane]. phosphatidylcholine (1-18:0, 2-16:1) transport, ER membrane-mitochondrial membrane, no gene assigned.
- phosphatidylcholine (1-18:1, 2-16:1) [endoplasmic reticulum membrane] <-> phosphatidylcholine (1-18:1, 2-16:1) [mitochondrial membrane]. phosphatidylcholine (1-18:1, 2-16:1) transport, ER membrane-mitochondrial membrane, no gene assigned.
- phosphatidylcholine (1-16:0, 2-18:1) [endoplasmic reticulum membrane] <-> phosphatidylcholine (1-16:0, 2-18:1) [mitochondrial membrane]. phosphatidylcholine (1-16:0, 2-18:1) transport, ER membrane-mitochondrial membrane, no gene assigned.
- phosphatidylcholine (1-16:1, 2-18:1) [endoplasmic reticulum membrane] <-> phosphatidylcholine (1-16:1, 2-18:1) [mitochondrial membrane]. phosphatidylcholine (1-16:1, 2-18:1) transport, ER membrane-mitochondrial membrane, no gene assigned.
- phosphatidylcholine (1-18:0, 2-18:1) [endoplasmic reticulum membrane] <-> phosphatidylcholine (1-18:0, 2-18:1) [mitochondrial membrane]. phosphatidylcholine (1-18:0, 2-18:1) transport, ER membrane-mitochondrial membrane, no gene assigned.
- phosphatidylcholine (1-18:1, 2-18:1) [endoplasmic reticulum membrane] <-> phosphatidylcholine (1-18:1, 2-18:1) [mitochondrial membrane]. phosphatidylcholine (1-18:1, 2-18:1) transport, ER membrane-mitochondrial membrane, no gene assigned.